One subsystem of Path2Models BMID000000141969, a genome-scale metabolic model of Neisseria meningitidis serogroup C (strain 053442): 5 reactions and 4 genes.
The model assigns no subsystems; reactions are grouped by the KEGG pathway of their KEGG reaction, so a group may be only a fragment of its pathway. Arrows are two-way because the pipeline did not curate directions.

1. D-glyceraldehyde-3-phosphate aldose-ketose-isomerase, EC 5.3.1.1
   glycerone phosphate <=> D-glyceraldehyde 3-phosphate  (intracellular)
   Genes: NMCC_0334 or MetaCyc_GJ7Z_332_MONOMER

2. 1D-myo-Inositol 3-phosphate phosphohydrolase, EC 3.1.3.25
   H2O + 1D-myo-inositol 3-phosphate(2-) <=> myo-inositol + phosphate  (intracellular)
   Genes: NMCC_0294 or NMCC_1259

3. 1D-myo-Inositol 4-phosphate phosphohydrolase, EC 3.1.3.25
   H2O + 1D-myo-inositol 4-phosphate(2-) <=> myo-inositol + phosphate  (intracellular)
   Genes: NMCC_0294 or NMCC_1259

4. 1D-myo-Inositol 1-phosphate phosphohydrolase, EC 3.1.3.25
   H2O + 1D-myo-inositol 1-phosphate(2-) <=> myo-inositol + phosphate  (intracellular)
   Genes: NMCC_0294 or NMCC_1259

5. 1-Phosphatidyl-1D-myo-inositol-4,5-bisphosphate inositoltrisphosphohydrolase, EC 3.1.4.11
   H2O + 1-phosphatidyl-1D-myo-inositol 3,4-bisphosphate <=> H(+) + 1D-myo-inositol 1,4,5-trisphosphate + 1,2-diacyl-sn-glycerol  (intracellular)

Genes: NMCC_0334, MetaCyc_GJ7Z_332_MONOMER, NMCC_0294, NMCC_1259

Subsystem: Inositol phosphate metabolism